A KEGG organism pathway
Organism: Mannheimia varigena USDA-ARS-USMARC-1296 (Prokaryotes > Bacteria > other Gammaproteobacteria > Mannheimia)
The steps and any description are KEGG's general ones. This genome's genes are matched to them by orthology.

## Reaction sequence 1
(1) D-Glucuronate <=> D-Fructuronate (R01482, EC 5.3.1.12). Catalysed by glucuronate isomerase: X808_370.
(2) D-Fructuronate <=> D-Mannonate. D-Mannonate + NAD+ <=> D-Fructuronate + NADH + H+ (R02454, EC 1.1.1.57). Catalysed by fructuronate reductase: X808_19860.
(3) D-Mannonate <=> 2-Dehydro-3-deoxy-D-gluconate. D-Mannonate <=> 2-Dehydro-3-deoxy-D-gluconate + H2O (R05606, EC 4.2.1.8). Catalysed by mannonate dehydratase: X808_19850, X808_440.
(4) 2-Dehydro-3-deoxy-D-gluconate <=> 2-Dehydro-3-deoxy-6-phospho-D-gluconate. ATP + 2-Dehydro-3-deoxy-D-gluconate <=> ADP + 2-Dehydro-3-deoxy-6-phospho-D-gluconate (R01541, EC 2.7.1.45). Catalysed by 2-dehydro-3-deoxygluconokinase: X808_19880, X808_360.
(5) 2-Dehydro-3-deoxy-6-phospho-D-gluconate <=> Pyruvate + D-Glyceraldehyde 3-phosphate. 2-Dehydro-3-deoxy-6-phospho-D-gluconate <=> D-Glyceraldehyde 3-phosphate + Pyruvate (R05605, EC 4.1.2.14). Catalysed by 2-dehydro-3-deoxyphosphogluconate aldolase / (4S)-4-hydroxy-2-oxoglutarate aldolase: X808_19890, X808_350.

## Further reactions
* D-Xylulose <=> D-Xylulose 5-phosphate. ATP + D-Xylulose <=> ADP + D-Xylulose 5-phosphate (R01639, EC 2.7.1.17). Catalysed by xylulokinase: X808_1440.
* D-Glucose 1-phosphate => UDP-glucose. UTP + D-Glucose 1-phosphate <=> Diphosphate + UDP-glucose (R00289, EC 2.7.7.9). Catalysed by UTP--glucose-1-phosphate uridylyltransferase: X808_11580.
* D-Galacturonate <=> D-Tagaturonate (R01983, EC 5.3.1.12). Catalysed by glucuronate isomerase: X808_370.
* L-Gulonate <=> D-Fructuronate. L-Gulonate + NAD+ <=> D-Fructuronate + NADH + H+ (R10848, EC 1.1.1.380). Catalysed by L-gulonate 5-dehydrogenase: X808_19840.
* 3-Dehydro-L-gulonate <=> (4R,5S)-4,5,6-Trihydroxy-2,3-dioxohexanoate. 3-Dehydro-L-gulonate + NAD+ <=> (4R,5S)-4,5,6-Trihydroxy-2,3-dioxohexanoate + NADH + H+ (R02637, EC 1.1.1.130). Catalysed by 3-dehydro-L-gulonate 2-dehydrogenase: X808_820.
* 3-Dehydro-L-gulonate <=> (4R,5S)-4,5,6-Trihydroxy-2,3-dioxohexanoate. 3-Dehydro-L-gulonate + NADP+ <=> (4R,5S)-4,5,6-Trihydroxy-2,3-dioxohexanoate + NADPH + H+ (R02639, EC 1.1.1.130). Catalysed by 3-dehydro-L-gulonate 2-dehydrogenase: X808_820.
* 3-Dehydro-L-gulonate => 3-Dehydro-L-gulonate 6-phosphate. 3-Dehydro-L-gulonate + ATP <=> 3-Dehydro-L-gulonate 6-phosphate + ADP (R07127, EC 2.7.1.53). Catalysed by L-xylulokinase: X808_920.
* 3-Dehydro-L-gulonate 6-phosphate => L-Xylulose 5-phosphate. 3-Dehydro-L-gulonate 6-phosphate + H+ <=> L-Xylulose 5-phosphate + CO2 (R07125, EC 4.1.1.85). Catalysed by 3-dehydro-L-gulonate-6-phosphate decarboxylase: X808_20320.
* L-Xylulose <=> L-Xylulose 5-phosphate. ATP + L-Xylulose <=> ADP + L-Xylulose 5-phosphate (R01901, EC 2.7.1.53). Catalysed by L-xylulokinase: X808_920.
* L-Xylulose <=> L-Xylulose 1-phosphate. ATP + L-Xylulose <=> ADP + L-Xylulose 1-phosphate (R01902, EC 2.7.1.5). Catalysed by rhamnulokinase: X808_21060.
* L-Xylulose 1-phosphate <=> Glycerone phosphate + Glycolaldehyde (R01785, EC 4.1.2.19). Catalysed by rhamnulose-1-phosphate aldolase: X808_21040.
* D-Xylose <=> D-Xylulose (R01432, EC 5.3.1.5). Catalysed by xylose isomerase: X808_1450.
* D-Ribulose 5-phosphate <=> D-Xylulose 5-phosphate (R01529, EC 5.1.3.1). Catalysed by ribulose-phosphate 3-epimerase: X808_18360.
* D-Arabinose <=> D-Ribulose (R01577, EC 5.3.1.3). Catalysed by L-fucose/D-arabinose isomerase: X808_20750.
* D-Ribulose => D-Ribulose 1-phosphate. ATP + D-Ribulose <=> ADP + D-Ribulose 1-phosphate (R12695, EC 2.7.1.51). Catalysed by L-fuculokinase: X808_20760.
* D-Ribulose 1-phosphate <=> Glycerone phosphate + Glycolaldehyde (R12696, EC 4.1.2.17). Catalysed by L-fuculose-phosphate aldolase: X808_20780.
* L-Arabinose <=> L-Ribulose (R01761, EC 5.3.1.4). Catalysed by L-arabinose isomerase: X808_21000.
* L-Ribulose 5-phosphate <=> L-Xylulose 5-phosphate (R03244, EC 5.1.3.22). Catalysed by L-ribulose-5-phosphate 3-epimerase: X808_20260.
* L-Ribulose 5-phosphate <=> D-Xylulose 5-phosphate (R05850, EC 5.1.3.4). Catalysed by L-ribulose-5-phosphate 4-epimerase: X808_20250.

The pathway described above: Pentose and glucuronate interconversions - Mannheimia varigena USDA-ARS-USMARC-1296
KEGG pathway mvi00040
Class: Metabolism > Carbohydrate metabolism

## Modules complete in this genome
* Glucuronate degradation, glucuronate => pyruvate + glyceraldehyde-3P (M00061)
